One subsystem of AGORA2 Escherichia coli FRIK1997, a genome-scale metabolic model of Escherichia coli FRIK1997, version 2.01: 3 reactions and 1 gene.

- 3-Fluorocyclohexadiene-cis,cis-1,2-diol-1-carboxylate + NAD+ -> 3-Fluorocatechol + CO2 + NADH in the cytosol. 3-fluorocyclohexadiene-cis,cis-1,2-diol-1-carboxylate:NAD+oxidoreductase (decarboxylating), encoded by WP_000347633.1.
- 4-Fluorocyclohexadiene-cis,cis-1,2-diol-1-carboxylate + NAD+ <-> 4-Fluorocatechol + CO2 + NADH in the cytosol. 4-fluorocyclohexadiene-cis,cis-1,2-diol-1-carboxylate:NAD+oxidoreductase (decarboxylating), encoded by WP_000347633.1.
- 5-Fluorocyclohexadiene-cis,cis-1,2-diol-1-carboxylate + NAD+ <-> 4-Fluorocatechol + CO2 + NADH in the cytosol. 5-Fluorocyclohexadiene-cis,cis-1,2-diol-1-carboxylate:NAD+oxidoreductase (decarboxylating), encoded by WP_000347633.1.

Subsystem: Fluorobenzoate degradation